paer (cdanielmachado/carveme): Glycolysis
Organism: Pseudomonas aeruginosa PAO1
3 reactions and 4 genes.
The model file names no subsystems; reactions are grouped by the subsystem or pathway that their identifiers have in BiGG, VMH, KEGG or MetaCyc, so a group may be only a fragment of its pathway.

1. Dehydrogluconokinase, EC 2.7.1.13
   ATP + 2 H+ + 2-Dehydro-D-gluconate => ADP + 6-Phospho-2-dehydro-D-gluconate  (cytosol)
   Genes: PA2261

2. Phosphogluconate 2 dehydrogenase, EC 1.1.1.43
   Nicotinamide adenine dinucleotide phosphate - reduced + 6-Phospho-2-dehydro-D-gluconate <=> 6-Phospho-D-gluconate + 2 H+ + Nicotinamide adenine dinucleotide phosphate  (cytosol)
   Genes: PA2263

3. GADktpp, EC 1.1.99.3
   Flavin adenine dinucleotide oxidized [cytosol] + D-Gluconate [periplasm] <=> Flavin adenine dinucleotide reduced [cytosol] + 2-Dehydro-D-gluconate [periplasm]
   Genes: PA2265 and PA2266

Genes: PA2261, PA2265, PA2266, PA2263